sedoheptulose bisphosphate bypass in an organism or community that the file does not name
Subsystem of Onthocola_B_stercoravium_corn_gapFilled_adapted (ParkinsonLab/Chicken_microbiome), a genome-scale metabolic model of an organism or community that the file does not name. It holds 4 reactions and 1 gene.

reaction | equation | compartment | EC | gene rule | PMID
D-fructose-1,6-bisphosphate D-glyceraldehyde-3-phosphate-lyase (glycerone-phosphate-forming) | D-fructose-1,6-bisphosphate <-> Glyceraldehyde3-phosphate + Glycerone-phosphate | cytosol | 4.1.2.13, 4.1.2.7 | k141_220_1746_883 | -
Sedoheptulose 1,7-bisphosphate D-glyceraldehyde-3-phosphate-lyase | Sedoheptulose 1,7-bisphosphate <-> D-Erythrose4-phosphate + Glycerone-phosphate | cytosol | 4.1.2.13, 4.1.2.7 | k141_220_1746_883 | -
D-Fructose 1-phosphate D-glyceraldehyde-3-phosphate-lyase | D-fructose-1-phosphate <-> D-Glyceraldehyde + Glycerone-phosphate | cytosol | 4.1.2.13, 4.1.2.7 | k141_220_1746_883 | -
beta-D-fructose-1,6-bisphosphate D-glyceraldehyde-3-phosphate-lyase (glycerone-phosphate-forming) | 1,6-di-O-phosphonato-beta-D-fructofuranose <-> Glyceraldehyde3-phosphate + Glycerone-phosphate | cytosol | 4.1.2.13, 4.1.2.7 | k141_220_1746_883 | -